AGORA2 Facklamia hominis CCUG 36813: Starch and sucrose metabolism
Organism: Facklamia hominis CCUG 36813
6 reactions and 3 genes.

1. Amylomaltase (maltotriose) (AMALT1), EC 2.4.1.25
   Maltose + maltotriose => D-glucose + Maltotetraose  (cytosol)
   Genes: malQ [HMPREF9706_RS00345]

2. Amylomaltase (maltotetraose) (AMALT2), EC 2.4.1.25
   Maltose + Maltotetraose => D-glucose + maltopentaose  (cytosol)
   Genes: malQ [HMPREF9706_RS00345]

3. Amylomaltase (maltopentaose) (AMALT3), EC 2.4.1.25
   Maltose + maltopentaose => D-glucose + Maltohexaose  (cytosol)
   Genes: malQ [HMPREF9706_RS00345]

4. Amylomaltase (maltohexaose) (AMALT4), EC 2.4.1.25
   Maltose + Maltohexaose => D-glucose + maltoheptaose  (cytosol)
   Genes: malQ [HMPREF9706_RS00345]

5. glycogen synthase (ADPGlc) (GLCS1), EC 2.4.1.21
   ADP alpha-D-glucoside(2-) => ADP + Glycogen + H+  (cytosol)
   Genes: glgA [HMPREF9706_RS03235]

6. glycogen phosphorylase (GLCP)
   Glycogen + phosphate => D-Glucose 1-phosphate  (cytosol)
   Genes: glgP [HMPREF9706_RS00340]

Genes: malQ, glgP, glgA